GCF_001422865 (apachecolab/GEM-Generation-Pipeline): Alternate Carbon and Nitrogen source, Dipeptide Metabolism
Organism: an organism or community that the file does not name
13 reactions and 1 gene.
The model file names no subsystems; reactions are grouped by the subsystem or pathway that their identifiers have in BiGG, VMH, KEGG or MetaCyc, so a group may be only a fragment of its pathway.

1. Aminopeptidase  Ala His
   L alaninylhistidine + H2O → L-Alanine + L-Histidine  (cytosol)
   Genes: WP_235497669.1

2. Aminopeptidase  Ala Leu
   L alaninylleucine + H2O → L-Alanine + L-Leucine  (cytosol)
   Genes: WP_235497669.1

3. Hydrolysis of Leucylleucine in the small intestine for cellular uptake, EC 3.4.13
   H2O + Leucylleucine ⇌ 2 L-Leucine  (cytosol)
   Genes: WP_235497669.1

4. Aminopeptidase  Ala Thr
   L alaninylthreonine + H2O → L-Alanine + L-Threonine  (cytosol)
   Genes: WP_235497669.1

5. Aminopeptidase  Ala Trp
   L alaninyltryptophan + H2O → L-Alanine + L-Tryptophan  (cytosol)
   Genes: WP_235497669.1

6. Aminopeptidase  Gly Gln
   L glycinylglutamine + H2O → L-Glutamine + Glycine  (cytosol)
   Genes: WP_235497669.1

7. Aminopeptidase  Gly Glu
   L glycinylglutamate + H2O → L-Glutamate + Glycine  (cytosol)
   Genes: WP_235497669.1

8. Aminopeptidase  Gly Met
   L Glycinylmethionine + H2O → Glycine + L-Methionine  (cytosol)
   Genes: WP_235497669.1

9. Aminopeptidase  Gly Ser
   L glycinylserine + H2O → Glycine + L-Serine  (cytosol)
   Genes: WP_235497669.1

10. Aminopeptidase  His Gly
   H2O + L histidinylglycine → Glycine + L-Histidine  (cytosol)
   Genes: WP_235497669.1

11. Aminopeptidase  His His
   H2O + L histidinylhistidine → 2 L-Histidine  (cytosol)
   Genes: WP_235497669.1

12. Hydrolysis of glycylycine for uptake
   Glycylglycine + H2O → 2 Glycine  (cytosol)
   Genes: WP_235497669.1

13. Hydrolysis of glycylphenylalanine, EC 3.4.11.2
   Glycylphenylalanine + H2O → Glycine + L-Phenylalanine  (cytosol)
   Genes: WP_235497669.1